# Chloroalkane and chloroalkene degradation - Bacillus sp. N1-1
KEGG pathway bacn00625
Organism: Bacillus sp. N1-1 (Prokaryotes > Bacteria > Bacilli > Bacillus)
Projected from a reference pathway through KEGG orthologs, so not all of it need apply to this organism.
Only part of this genome's gene assignments is listed here.
Class: Metabolism > Xenobiotics biodegradation and metabolism

Reactions:
* Formaldehyde => Formate. Formaldehyde + NAD+ + H2O <=> Formate + NADH + H+ (R00604, EC 1.2.1.46). Catalysed by glutathione-independent formaldehyde dehydrogenase: fdhA (GNK04_01625).
